Lactobacillus saniviri JCM 17471 = DSM 24301 (Tjmoutinho/Lactobacillus): Naphthalene degradation
Organism: Lacticaseibacillus saniviri JCM 17471 = DSM 24301
7 reactions and 2 genes.
The model file names no subsystems; reactions are grouped by the subsystem or pathway that their identifiers have in BiGG, VMH, KEGG or MetaCyc, so a group may be only a fragment of its pathway.

1. rxn04723 (rxn04723_c), EC 1.2.1.-
   H2O + NAD + 3-Methylsalicylaldehyde <=> NADH + 2 H+ + 3-Methylsalicylate  (cytosol)
   Genes: 1293598_._4_._peg_._1312

2. (2-naphthyl)methanol:NAD+ oxidoreductase (rxn04736_c), EC 1.1.1.1
   NAD + (2-Naphthyl)methanol <=> NADH + H+ + 2-Naphthaldehyde  (cytosol)
   Genes: 1293598_._4_._peg_._1844

3. rxn04737 (rxn04737_c), EC 1.2.1.-
   H2O + NAD + 2-Naphthaldehyde <=> NADH + 2 H+ + 2-Naphthoic acid  (cytosol)
   Genes: 1293598_._4_._peg_._1312

4. salicylaldehyde:NAD+ oxidoreductase (rxn02107_c), EC 1.2.1.-, 1.2.1.65
   H2O + NAD + Salicylaldehyde <=> NADH + 2 H+ + SALC  (cytosol)
   Genes: 1293598_._4_._peg_._1312

5. 1-hydroxymethylnaphthalene:NAD+ oxidoreductase (rxn04726_c), EC 1.1.1.1
   NAD + 1-Naphthalenemethanol <=> NADH + H+ + 1-Naphthaldehyde  (cytosol)
   Genes: 1293598_._4_._peg_._1844

6. rxn04727 (rxn04727_c), EC 1.2.1.-
   H2O + NAD + 1-Naphthaldehyde <=> NADH + 2 H+ + 1-Naphthoic acid  (cytosol)
   Genes: 1293598_._4_._peg_._1312

7. rxn04744 (rxn04744_c), EC 1.2.1.-
   H2O + NAD + 4-Hydroxymethylsalicylaldehyde <=> NADH + 2 H+ + 4-Hydroxymethylsalicylate  (cytosol)
   Genes: 1293598_._4_._peg_._1312